One subsystem of universal_model_io (krotlkpt/D_glgC_FBA), a genome-scale metabolic model of an organism or community that the file does not name: 4 reactions.
The model file names no subsystems; reactions are grouped by the subsystem or pathway that their identifiers have in BiGG, VMH, KEGG or MetaCyc, so a group may be only a fragment of its pathway.

1. HMR 6907
   2-Decaprenyl-6-methoxyphenol + 3 H+ + Nicotinamide adenine dinucleotide phosphate - reduced + O2 -> 2-Methoxy-6-All Trans-Decaprenyl-2-Methoxy-1,4-Benzoquinol + H2O + Nicotinamide adenine dinucleotide phosphate  (mitochondrion)

2. 2-Methoxy-6-Polyprenyl-1, 4-Benzoquinol Methylase
   2-Methoxy-6-All Trans-Decaprenyl-2-Methoxy-1,4-Benzoquinol + S-Adenosyl-L-methionine -> 6-Methoxy-3-Methyl-2-All-Trans-Decaprenyl-1,4-Benzoquinol + S-Adenosyl-L-homocysteine + H+  (mitochondrion)

3. HMR 6909
   6-Methoxy-3-Methyl-2-All-Trans-Decaprenyl-1,4-Benzoquinol + H+ + Nicotinamide adenine dinucleotide phosphate - reduced + O2 -> 3-Demethylubiquinol-10 + H2O + Nicotinamide adenine dinucleotide phosphate  (mitochondrion)

4. 3-Demethylubiquinol 3-O-Methyltransferase
   3-Demethylubiquinol-10 + S-Adenosyl-L-methionine -> S-Adenosyl-L-homocysteine + 3 H+ + Ubiquinol-10  (mitochondrion)

Subsystem: Ubiquinone synthesis